Metabolic pathways - Vreelandella sp. F11 (part 1 of 6)
KEGG pathway vre01100
Organism: Vreelandella sp. F11 (Prokaryotes > Bacteria > other Gammaproteobacteria > Vreelandella)
Genes are placed on KEGG's reference pathway by orthology. The organism may not use every step.
Only part of this genome's gene assignments is listed here.
Class: Pathway map

Fatty acid biosynthesis, elongation (module M00083, complete in this genome)
Step 1: Acetyl-[acyl-carrier protein] + Malonyl-[acyl-carrier protein] <=> Acetoacetyl-[acp]. Acetyl-[acyl-carrier protein] + Malonyl-[acyl-carrier protein] <=> Acetoacetyl-[acp] + CO2 + Acyl-carrier protein (R04355, EC 2.3.1.179, 2.3.1.41). Catalysed by 3-oxoacyl-[acyl-carrier-protein] synthase I: fabB (ACFIOZ_00735); 3-oxoacyl-[acyl-carrier-protein] synthase II: fabF (ACFIOZ_08705), fabF (ACFIOZ_16415).
Step 2: Acetoacetyl-[acp] <=> (3R)-3-Hydroxybutanoyl-[acyl-carrier protein]. (3R)-3-Hydroxybutanoyl-[acyl-carrier protein] + NADP+ <=> Acetoacetyl-[acp] + NADPH + H+ (R04533, EC 1.1.1.100). Catalysed by 3-oxoacyl-[acyl-carrier protein] reductase: fabG (ACFIOZ_08695).
Step 3: (3R)-3-Hydroxybutanoyl-[acyl-carrier protein] <=> But-2-enoyl-[acyl-carrier protein]. (3R)-3-Hydroxybutanoyl-[acyl-carrier protein] <=> But-2-enoyl-[acyl-carrier protein] + H2O (R04428, EC 4.2.1.59). Catalysed by 3-hydroxyacyl-[acyl-carrier protein] dehydratase / trans-2-decenoyl-[acyl-carrier protein] isomerase: fabA (ACFIOZ_00740).
Step 4: But-2-enoyl-[acyl-carrier protein] <=> Butyryl-[acp]. Butyryl-[acp] + NAD+ <=> But-2-enoyl-[acyl-carrier protein] + NADH + H+ (R04429, EC 1.3.1.9). Catalysed by enoyl-[acyl-carrier protein] reductase / trans-2-enoyl-CoA reductase (NAD+): fabV (ACFIOZ_15520).
Step 5: Butyryl-[acp] + Malonyl-[acyl-carrier protein] <=> 3-Oxohexanoyl-[acp]. Butyryl-[acp] + Malonyl-[acyl-carrier protein] <=> 3-Oxohexanoyl-[acp] + CO2 + Acyl-carrier protein (R04952, EC 2.3.1.179, 2.3.1.41). Catalysed by 3-oxoacyl-[acyl-carrier-protein] synthase I: fabB; 3-oxoacyl-[acyl-carrier-protein] synthase II: fabF.
Step 6: 3-Oxohexanoyl-[acp] <=> (3R)-3-Hydroxyhexanoyl-[acyl-carrier protein]. (3R)-3-Hydroxyhexanoyl-[acyl-carrier protein] + NADP+ <=> 3-Oxohexanoyl-[acp] + NADPH + H+ (R04953, EC 1.1.1.100). Catalysed by 3-oxoacyl-[acyl-carrier protein] reductase: fabG.
Step 7: (3R)-3-Hydroxyhexanoyl-[acyl-carrier protein] <=> trans-Hex-2-enoyl-[acp]. (3R)-3-Hydroxyhexanoyl-[acyl-carrier protein] <=> trans-Hex-2-enoyl-[acp] + H2O (R04954, EC 4.2.1.59). Catalysed by 3-hydroxyacyl-[acyl-carrier protein] dehydratase / trans-2-decenoyl-[acyl-carrier protein] isomerase: fabA.
Step 8: trans-Hex-2-enoyl-[acp] <=> Hexanoyl-[acp]. Hexanoyl-[acp] + NAD+ <=> trans-Hex-2-enoyl-[acp] + NADH + H+ (R04955, EC 1.3.1.9). Catalysed by enoyl-[acyl-carrier protein] reductase / trans-2-enoyl-CoA reductase (NAD+): fabV.
Step 9: Hexanoyl-[acp] + Malonyl-[acyl-carrier protein] <=> 3-Oxooctanoyl-[acp]. Hexanoyl-[acp] + Malonyl-[acyl-carrier protein] <=> 3-Oxooctanoyl-[acp] + CO2 + Acyl-carrier protein (R04957, EC 2.3.1.179, 2.3.1.41). Catalysed by 3-oxoacyl-[acyl-carrier-protein] synthase I: fabB; 3-oxoacyl-[acyl-carrier-protein] synthase II: fabF.
Step 10: 3-Oxooctanoyl-[acp] <=> (3R)-3-Hydroxyoctanoyl-[acyl-carrier protein]. (3R)-3-Hydroxyoctanoyl-[acyl-carrier protein] + NADP+ <=> 3-Oxooctanoyl-[acp] + NADPH + H+ (R04536, EC 1.1.1.100). Catalysed by 3-oxoacyl-[acyl-carrier protein] reductase: fabG.
Step 11: (3R)-3-Hydroxyoctanoyl-[acyl-carrier protein] <=> trans-Oct-2-enoyl-[acp]. (3R)-3-Hydroxyoctanoyl-[acyl-carrier protein] <=> trans-Oct-2-enoyl-[acp] + H2O (R04537, EC 4.2.1.59). Catalysed by 3-hydroxyacyl-[acyl-carrier protein] dehydratase / trans-2-decenoyl-[acyl-carrier protein] isomerase: fabA.
Step 12: trans-Oct-2-enoyl-[acp] <=> Octanoyl-[acp]. Octanoyl-[acp] + NAD+ <=> trans-Oct-2-enoyl-[acp] + NADH + H+ (R04958, EC 1.3.1.9). Catalysed by enoyl-[acyl-carrier protein] reductase / trans-2-enoyl-CoA reductase (NAD+): fabV.
Step 13: Octanoyl-[acp] + Malonyl-[acyl-carrier protein] <=> 3-Oxodecanoyl-[acp]. Octanoyl-[acp] + Malonyl-[acyl-carrier protein] <=> 3-Oxodecanoyl-[acp] + CO2 + Acyl-carrier protein (R04960, EC 2.3.1.179, 2.3.1.41). Catalysed by 3-oxoacyl-[acyl-carrier-protein] synthase I: fabB; 3-oxoacyl-[acyl-carrier-protein] synthase II: fabF.
Step 14: 3-Oxodecanoyl-[acp] <=> (3R)-3-Hydroxydecanoyl-[acyl-carrier protein]. (3R)-3-Hydroxydecanoyl-[acyl-carrier protein] + NADP+ <=> 3-Oxodecanoyl-[acp] + NADPH (R04534, EC 1.1.1.100). Catalysed by 3-oxoacyl-[acyl-carrier protein] reductase: fabG.
Step 15: (3R)-3-Hydroxydecanoyl-[acyl-carrier protein] <=> trans-Dec-2-enoyl-[acp]. (3R)-3-Hydroxydecanoyl-[acyl-carrier protein] <=> trans-Dec-2-enoyl-[acp] + H2O (R04535, EC 4.2.1.59). Catalysed by 3-hydroxyacyl-[acyl-carrier protein] dehydratase / trans-2-decenoyl-[acyl-carrier protein] isomerase: fabA.
Step 16: trans-Dec-2-enoyl-[acp] <=> Decanoyl-[acp]. Decanoyl-[acp] + NAD+ <=> trans-Dec-2-enoyl-[acp] + NADH + H+ (R04961, EC 1.3.1.9). Catalysed by enoyl-[acyl-carrier protein] reductase / trans-2-enoyl-CoA reductase (NAD+): fabV.
Step 17: Decanoyl-[acp] + Malonyl-[acyl-carrier protein] <=> 3-Oxododecanoyl-[acp]. Decanoyl-[acp] + Malonyl-[acyl-carrier protein] <=> 3-Oxododecanoyl-[acp] + CO2 + Acyl-carrier protein (R04963, EC 2.3.1.179, 2.3.1.41). Catalysed by 3-oxoacyl-[acyl-carrier-protein] synthase I: fabB; 3-oxoacyl-[acyl-carrier-protein] synthase II: fabF.
Step 18: 3-Oxododecanoyl-[acp] <=> (3R)-3-Hydroxydodecanoyl-[acyl-carrier protein]. (3R)-3-Hydroxydodecanoyl-[acyl-carrier protein] + NADP+ <=> 3-Oxododecanoyl-[acp] + NADPH + H+ (R04964, EC 1.1.1.100). Catalysed by 3-oxoacyl-[acyl-carrier protein] reductase: fabG.
Step 19: (3R)-3-Hydroxydodecanoyl-[acyl-carrier protein] <=> trans-Dodec-2-enoyl-[acp]. (3R)-3-Hydroxydodecanoyl-[acyl-carrier protein] <=> trans-Dodec-2-enoyl-[acp] + H2O (R04965, EC 4.2.1.59). Catalysed by 3-hydroxyacyl-[acyl-carrier protein] dehydratase / trans-2-decenoyl-[acyl-carrier protein] isomerase: fabA.
Step 20: trans-Dodec-2-enoyl-[acp] <=> Dodecanoyl-[acyl-carrier protein]. Dodecanoyl-[acyl-carrier protein] + NAD+ <=> trans-Dodec-2-enoyl-[acp] + NADH + H+ (R04724, EC 1.3.1.9). Catalysed by enoyl-[acyl-carrier protein] reductase / trans-2-enoyl-CoA reductase (NAD+): fabV.
Step 21: Dodecanoyl-[acyl-carrier protein] + Malonyl-[acyl-carrier protein] <=> 3-Oxotetradecanoyl-[acp]. Dodecanoyl-[acyl-carrier protein] + Malonyl-[acyl-carrier protein] <=> 3-Oxotetradecanoyl-[acp] + CO2 + Acyl-carrier protein (R04726, EC 2.3.1.179, 2.3.1.41). Catalysed by 3-oxoacyl-[acyl-carrier-protein] synthase I: fabB; 3-oxoacyl-[acyl-carrier-protein] synthase II: fabF.
Step 22: 3-Oxotetradecanoyl-[acp] <=> (3R)-3-Hydroxytetradecanoyl-[acyl-carrier protein]. (3R)-3-Hydroxytetradecanoyl-[acyl-carrier protein] + NADP+ <=> 3-Oxotetradecanoyl-[acp] + NADPH + H+ (R04566, EC 1.1.1.100). Catalysed by 3-oxoacyl-[acyl-carrier protein] reductase: fabG.
Step 23: (3R)-3-Hydroxytetradecanoyl-[acyl-carrier protein] <=> trans-Tetradec-2-enoyl-[acp]. (3R)-3-Hydroxytetradecanoyl-[acyl-carrier protein] <=> trans-Tetradec-2-enoyl-[acp] + H2O (R04568, EC 4.2.1.59). Catalysed by 3-hydroxyacyl-[acyl-carrier protein] dehydratase / trans-2-decenoyl-[acyl-carrier protein] isomerase: fabA.
Step 24: trans-Tetradec-2-enoyl-[acp] <=> Tetradecanoyl-[acp]. Tetradecanoyl-[acp] + NAD+ <=> trans-Tetradec-2-enoyl-[acp] + NADH + H+ (R04966, EC 1.3.1.9). Catalysed by enoyl-[acyl-carrier protein] reductase / trans-2-enoyl-CoA reductase (NAD+): fabV.
Step 25: Tetradecanoyl-[acp] + Malonyl-[acyl-carrier protein] <=> 3-Oxohexadecanoyl-[acp]. Tetradecanoyl-[acp] + Malonyl-[acyl-carrier protein] <=> 3-Oxohexadecanoyl-[acp] + CO2 + Acyl-carrier protein (R04968, EC 2.3.1.179, 2.3.1.41). Catalysed by 3-oxoacyl-[acyl-carrier-protein] synthase I: fabB; 3-oxoacyl-[acyl-carrier-protein] synthase II: fabF.
Step 26: 3-Oxohexadecanoyl-[acp] <=> (3R)-3-Hydroxypalmitoyl-[acyl-carrier protein]. (3R)-3-Hydroxypalmitoyl-[acyl-carrier protein] + NADP+ <=> 3-Oxohexadecanoyl-[acp] + NADPH + H+ (R04543, EC 1.1.1.100). Catalysed by 3-oxoacyl-[acyl-carrier protein] reductase: fabG.
Step 27: (3R)-3-Hydroxypalmitoyl-[acyl-carrier protein] <=> trans-Hexadec-2-enoyl-[acp]. (3R)-3-Hydroxypalmitoyl-[acyl-carrier protein] <=> trans-Hexadec-2-enoyl-[acp] + H2O (R04544, EC 4.2.1.59). Catalysed by 3-hydroxyacyl-[acyl-carrier protein] dehydratase / trans-2-decenoyl-[acyl-carrier protein] isomerase: fabA.
Step 28: trans-Hexadec-2-enoyl-[acp] <=> Hexadecanoyl-[acp]. Hexadecanoyl-[acp] + NAD+ <=> trans-Hexadec-2-enoyl-[acp] + NADH + H+ (R04969, EC 1.3.1.9). Catalysed by enoyl-[acyl-carrier protein] reductase / trans-2-enoyl-CoA reductase (NAD+): fabV.

beta-Oxidation (module M00087, complete in this genome)
Step 1: Palmitoyl-CoA <=> trans-Hexadec-2-enoyl-CoA. Reaction R01279.
Step 2: trans-Hexadec-2-enoyl-CoA <=> (S)-3-Hydroxyhexadecanoyl-CoA. (S)-3-Hydroxyhexadecanoyl-CoA <=> trans-Hexadec-2-enoyl-CoA + H2O (R04738, EC 4.2.1.17). Catalysed by enoyl-CoA hydratase: paaF (ACFIOZ_20155); 3-hydroxyacyl-CoA dehydrogenase / enoyl-CoA hydratase / 3-hydroxybutyryl-CoA epimerase / enoyl-CoA isomerase: fadB (ACFIOZ_13430).
Step 3: (S)-3-Hydroxyhexadecanoyl-CoA <=> 3-Oxopalmitoyl-CoA. (S)-3-Hydroxyhexadecanoyl-CoA + NAD+ <=> 3-Oxopalmitoyl-CoA + NADH + H+ (R04737, EC 1.1.1.35). Catalysed by 3-hydroxyacyl-CoA dehydrogenase / enoyl-CoA hydratase / 3-hydroxybutyryl-CoA epimerase / enoyl-CoA isomerase: fadB; 3-hydroxyacyl-CoA dehydrogenase: ACFIOZ_19955.
Step 4: 3-Oxopalmitoyl-CoA <=> Tetradecanoyl-CoA + Acetyl-CoA. Tetradecanoyl-CoA + Acetyl-CoA <=> CoA + 3-Oxopalmitoyl-CoA (R03991, EC 2.3.1.16). Catalysed by acetyl-CoA acyltransferase: fadA (ACFIOZ_13425).
Step 5: Tetradecanoyl-CoA <=> trans-Tetradec-2-enoyl-CoA. Reaction R03990.
Step 6: trans-Tetradec-2-enoyl-CoA <=> (S)-3-Hydroxytetradecanoyl-CoA. (S)-3-Hydroxytetradecanoyl-CoA <=> trans-Tetradec-2-enoyl-CoA + H2O (R04740, EC 4.2.1.17). Catalysed by enoyl-CoA hydratase: paaF; 3-hydroxyacyl-CoA dehydrogenase / enoyl-CoA hydratase / 3-hydroxybutyryl-CoA epimerase / enoyl-CoA isomerase: fadB.
Step 7: (S)-3-Hydroxytetradecanoyl-CoA <=> 3-Oxotetradecanoyl-CoA. (S)-3-Hydroxytetradecanoyl-CoA + NAD+ <=> 3-Oxotetradecanoyl-CoA + NADH (R04739, EC 1.1.1.35). Catalysed by 3-hydroxyacyl-CoA dehydrogenase / enoyl-CoA hydratase / 3-hydroxybutyryl-CoA epimerase / enoyl-CoA isomerase: fadB; 3-hydroxyacyl-CoA dehydrogenase: ACFIOZ_19955.
Step 8: 3-Oxotetradecanoyl-CoA <=> Lauroyl-CoA + Acetyl-CoA. Lauroyl-CoA + Acetyl-CoA <=> CoA + 3-Oxotetradecanoyl-CoA (R03858, EC 2.3.1.16). Catalysed by acetyl-CoA acyltransferase: fadA.
Step 9: Lauroyl-CoA <=> 2-trans-Dodecenoyl-CoA. Reaction R03857.
Step 10: 2-trans-Dodecenoyl-CoA <=> (S)-3-Hydroxydodecanoyl-CoA. (S)-3-Hydroxydodecanoyl-CoA <=> 2-trans-Dodecenoyl-CoA + H2O (R04170, EC 4.2.1.17). Catalysed by enoyl-CoA hydratase: paaF; 3-hydroxyacyl-CoA dehydrogenase / enoyl-CoA hydratase / 3-hydroxybutyryl-CoA epimerase / enoyl-CoA isomerase: fadB.
Step 11: (S)-3-Hydroxydodecanoyl-CoA <=> 3-Oxododecanoyl-CoA. (S)-3-Hydroxydodecanoyl-CoA + NAD+ <=> 3-Oxododecanoyl-CoA + NADH + H+ (R04741, EC 1.1.1.35). Catalysed by 3-hydroxyacyl-CoA dehydrogenase / enoyl-CoA hydratase / 3-hydroxybutyryl-CoA epimerase / enoyl-CoA isomerase: fadB; 3-hydroxyacyl-CoA dehydrogenase: ACFIOZ_19955.
Step 12: 3-Oxododecanoyl-CoA <=> Decanoyl-CoA + Acetyl-CoA. Decanoyl-CoA + Acetyl-CoA <=> CoA + 3-Oxododecanoyl-CoA (R04742, EC 2.3.1.16). Catalysed by acetyl-CoA acyltransferase: fadA.
Step 13: Decanoyl-CoA <=> trans-Dec-2-enoyl-CoA. Reaction R04754.
Step 14: trans-Dec-2-enoyl-CoA <=> (S)-Hydroxydecanoyl-CoA. (S)-Hydroxydecanoyl-CoA <=> trans-Dec-2-enoyl-CoA + H2O (R04744, EC 4.2.1.17). Catalysed by enoyl-CoA hydratase: paaF; 3-hydroxyacyl-CoA dehydrogenase / enoyl-CoA hydratase / 3-hydroxybutyryl-CoA epimerase / enoyl-CoA isomerase: fadB.
Step 15: (S)-Hydroxydecanoyl-CoA <=> 3-Oxodecanoyl-CoA. (S)-Hydroxydecanoyl-CoA + NAD+ <=> 3-Oxodecanoyl-CoA + NADH + H+ (R04743, EC 1.1.1.35). Catalysed by 3-hydroxyacyl-CoA dehydrogenase: ACFIOZ_19955.
Step 16: 3-Oxodecanoyl-CoA <=> Octanoyl-CoA + Acetyl-CoA. Octanoyl-CoA + Acetyl-CoA <=> CoA + 3-Oxodecanoyl-CoA (R03778, EC 2.3.1.16). Catalysed by acetyl-CoA acyltransferase: fadA.
Step 17: Octanoyl-CoA <=> trans-Oct-2-enoyl-CoA. Reaction R03777.
Step 18: trans-Oct-2-enoyl-CoA <=> (S)-3-Hydroxyoctanoyl-CoA. (S)-3-Hydroxyoctanoyl-CoA <=> trans-Oct-2-enoyl-CoA + H2O (R04746, EC 4.2.1.17). Catalysed by enoyl-CoA hydratase: paaF; 3-hydroxyacyl-CoA dehydrogenase / enoyl-CoA hydratase / 3-hydroxybutyryl-CoA epimerase / enoyl-CoA isomerase: fadB.
Step 19: (S)-3-Hydroxyoctanoyl-CoA <=> 3-Oxooctanoyl-CoA. (S)-3-Hydroxyoctanoyl-CoA + NAD+ <=> 3-Oxooctanoyl-CoA + NADH + H+ (R04745, EC 1.1.1.35). Catalysed by 3-hydroxyacyl-CoA dehydrogenase / enoyl-CoA hydratase / 3-hydroxybutyryl-CoA epimerase / enoyl-CoA isomerase: fadB; 3-hydroxyacyl-CoA dehydrogenase: ACFIOZ_19955.
Step 20: 3-Oxooctanoyl-CoA <=> Hexanoyl-CoA + Acetyl-CoA. Hexanoyl-CoA + Acetyl-CoA <=> CoA + 3-Oxooctanoyl-CoA (R04747, EC 2.3.1.16). Catalysed by acetyl-CoA acyltransferase: fadA.
Step 21: Hexanoyl-CoA <=> trans-Hex-2-enoyl-CoA. Reaction R04751.
Step 22: trans-Hex-2-enoyl-CoA <=> (S)-Hydroxyhexanoyl-CoA. (S)-Hydroxyhexanoyl-CoA <=> trans-Hex-2-enoyl-CoA + H2O (R04749, EC 4.2.1.17). Catalysed by enoyl-CoA hydratase: paaF; 3-hydroxyacyl-CoA dehydrogenase / enoyl-CoA hydratase / 3-hydroxybutyryl-CoA epimerase / enoyl-CoA isomerase: fadB.
Step 23: (S)-Hydroxyhexanoyl-CoA <=> 3-Oxohexanoyl-CoA. (S)-Hydroxyhexanoyl-CoA + NAD+ <=> 3-Oxohexanoyl-CoA + NADH + H+ (R04748, EC 1.1.1.35). Catalysed by 3-hydroxyacyl-CoA dehydrogenase / enoyl-CoA hydratase / 3-hydroxybutyryl-CoA epimerase / enoyl-CoA isomerase: fadB; 3-hydroxyacyl-CoA dehydrogenase: ACFIOZ_19955.
Step 24: 3-Oxohexanoyl-CoA <=> Butanoyl-CoA + Acetyl-CoA. Acetyl-CoA + Butanoyl-CoA <=> CoA + 3-Oxohexanoyl-CoA (R01177, EC 2.3.1.16). Catalysed by acetyl-CoA acyltransferase: fadA.
Step 25: Butanoyl-CoA <=> Crotonoyl-CoA. Reaction R01175.
Step 26: Crotonoyl-CoA <=> (S)-3-Hydroxybutanoyl-CoA. (S)-3-Hydroxybutanoyl-CoA <=> Crotonoyl-CoA + H2O (R03026, EC 4.2.1.150, 4.2.1.17). Catalysed by enoyl-CoA hydratase: paaF; short-chain-enoyl-CoA hydratase: ACFIOZ_05960; 3-hydroxyacyl-CoA dehydrogenase / enoyl-CoA hydratase / 3-hydroxybutyryl-CoA epimerase / enoyl-CoA isomerase: fadB.
Step 27: (S)-3-Hydroxybutanoyl-CoA <=> Acetoacetyl-CoA. (S)-3-Hydroxybutanoyl-CoA + NAD+ <=> Acetoacetyl-CoA + NADH + H+ (R01975, EC 1.1.1.35). Catalysed by 3-hydroxyacyl-CoA dehydrogenase / enoyl-CoA hydratase / 3-hydroxybutyryl-CoA epimerase / enoyl-CoA isomerase: fadB; 3-hydroxyacyl-CoA dehydrogenase: ACFIOZ_19955.
Step 28: Acetoacetyl-CoA <=> Acetyl-CoA. 2 Acetyl-CoA <=> CoA + Acetoacetyl-CoA (R00238, EC 2.3.1.16). Catalysed by acetyl-CoA acyltransferase: fadA.

Valine/isoleucine biosynthesis, pyruvate => valine / 2-oxobutanoate => isoleucine (module M00019, complete in this genome)
Step 1: Pyruvate <=> (S)-2-Acetolactate. (S)-2-Acetolactate + CO2 <=> 2 Pyruvate (R00226, EC 2.2.1.6). Catalysed by acetolactate synthase I/III small subunit: ilvN (ACFIOZ_17660).
Step 2: (S)-2-Acetolactate <=> 3-Hydroxy-3-methyl-2-oxobutanoic acid (R05071, EC 1.1.1.86). Catalysed by ketol-acid reductoisomerase: ilvC (ACFIOZ_16770).
Step 3: 3-Hydroxy-3-methyl-2-oxobutanoic acid => (R)-2,3-Dihydroxy-3-methylbutanoate. (R)-2,3-Dihydroxy-3-methylbutanoate + NADP+ <=> 3-Hydroxy-3-methyl-2-oxobutanoic acid + NADPH + H+ (R04440, EC 1.1.1.86). Catalysed by ketol-acid reductoisomerase: ilvC.
  Alternative to steps 2-3: (S)-2-Acetolactate => (R)-2,3-Dihydroxy-3-methylbutanoate. (R)-2,3-Dihydroxy-3-methylbutanoate + NADP+ <=> (S)-2-Acetolactate + NADPH + H+ (R04439, EC 1.1.1.86). Catalysed by ketol-acid reductoisomerase: ilvC.
Step 4: (R)-2,3-Dihydroxy-3-methylbutanoate <=> 3-Methyl-2-oxobutanoic acid. (R)-2,3-Dihydroxy-3-methylbutanoate <=> 3-Methyl-2-oxobutanoic acid + H2O (R04441, EC 4.2.1.9). Catalysed by dihydroxy-acid dehydratase: ilvD (ACFIOZ_06975), ilvD (ACFIOZ_14575).
Step 5: 3-Methyl-2-oxobutanoic acid <=> L-Valine. Reaction R01214.
Step 6: New starting compound: 2-Oxobutanoate <=> (S)-2-Aceto-2-hydroxybutanoate. Pyruvate + 2-Oxobutanoate <=> (S)-2-Aceto-2-hydroxybutanoate + CO2 (R08648, EC 2.2.1.6). Catalysed by acetolactate synthase I/III small subunit: ilvN.
Step 7: (S)-2-Aceto-2-hydroxybutanoate <=> (R)-3-Hydroxy-3-methyl-2-oxopentanoate (R05069, EC 1.1.1.86). Catalysed by ketol-acid reductoisomerase: ilvC.
Step 8: (R)-3-Hydroxy-3-methyl-2-oxopentanoate => (R)-2,3-Dihydroxy-3-methylpentanoate. (R)-2,3-Dihydroxy-3-methylpentanoate + NADP+ <=> (R)-3-Hydroxy-3-methyl-2-oxopentanoate + NADPH + H+ (R05068, EC 1.1.1.86). Catalysed by ketol-acid reductoisomerase: ilvC.
Step 9: (R)-2,3-Dihydroxy-3-methylpentanoate <=> (S)-3-Methyl-2-oxopentanoic acid. (R)-2,3-Dihydroxy-3-methylpentanoate <=> (S)-3-Methyl-2-oxopentanoic acid + H2O (R05070, EC 4.2.1.9). Catalysed by dihydroxy-acid dehydratase: ilvD.
Step 10: (S)-3-Methyl-2-oxopentanoic acid <=> L-Isoleucine. Reaction R02199.

De novo purine biosynthesis, PRPP + glutamine => IMP (module M00048, complete in this genome)
Step 1: 5-Phospho-alpha-D-ribose 1-diphosphate + L-Glutamine <=> 5-Phosphoribosylamine. 5-Phosphoribosylamine + Diphosphate + L-Glutamate <=> L-Glutamine + 5-Phospho-alpha-D-ribose 1-diphosphate + H2O (R01072, EC 2.4.2.14). Catalysed by amidophosphoribosyltransferase: purF (ACFIOZ_12080).
Step 2: 5-Phosphoribosylamine <=> 5'-Phosphoribosylglycinamide. ATP + 5-Phosphoribosylamine + Glycine <=> ADP + Orthophosphate + 5'-Phosphoribosylglycinamide (R04144, EC 6.3.4.13). Catalysed by phosphoribosylamine---glycine ligase: purD (ACFIOZ_14250).
Step 3: 5'-Phosphoribosylglycinamide <=> 5'-Phosphoribosyl-N-formylglycinamide. 10-Formyltetrahydrofolate + 5'-Phosphoribosylglycinamide <=> Tetrahydrofolate + 5'-Phosphoribosyl-N-formylglycinamide (R04325, EC 2.1.2.2). Catalysed by phosphoribosylglycinamide formyltransferase 1: purN (ACFIOZ_12010).
Step 4: 5'-Phosphoribosyl-N-formylglycinamide <=> 2-(Formamido)-N1-(5'-phosphoribosyl)acetamidine. ATP + 5'-Phosphoribosyl-N-formylglycinamide + L-Glutamine + H2O <=> ADP + Orthophosphate + 2-(Formamido)-N1-(5'-phosphoribosyl)acetamidine + L-Glutamate (R04463, EC 6.3.5.3). Catalysed by phosphoribosylformylglycinamidine synthase: purL (ACFIOZ_17170).
Step 5: 2-(Formamido)-N1-(5'-phosphoribosyl)acetamidine <=> Aminoimidazole ribotide. ATP + 2-(Formamido)-N1-(5'-phosphoribosyl)acetamidine <=> ADP + Orthophosphate + Aminoimidazole ribotide (R04208, EC 6.3.3.1). Catalysed by phosphoribosylformylglycinamidine cyclo-ligase: purM (ACFIOZ_12005).
Step 6: Aminoimidazole ribotide <=> 5-Carboxyamino-1-(5-phospho-D-ribosyl)imidazole. Reaction R07404.
Step 7: 5-Carboxyamino-1-(5-phospho-D-ribosyl)imidazole <=> 1-(5-Phospho-D-ribosyl)-5-amino-4-imidazolecarboxylate. Reaction R07405.
Step 8: 1-(5-Phospho-D-ribosyl)-5-amino-4-imidazolecarboxylate <=> 1-(5'-Phosphoribosyl)-5-amino-4-(N-succinocarboxamide)-imidazole. ATP + 1-(5-Phospho-D-ribosyl)-5-amino-4-imidazolecarboxylate + L-Aspartate <=> ADP + Orthophosphate + 1-(5'-Phosphoribosyl)-5-amino-4-(N-succinocarboxamide)-imidazole (R04591, EC 6.3.2.6). Catalysed by phosphoribosylaminoimidazole-succinocarboxamide synthase: purC (ACFIOZ_17095).
Step 9: 1-(5'-Phosphoribosyl)-5-amino-4-(N-succinocarboxamide)-imidazole <=> 1-(5'-Phosphoribosyl)-5-amino-4-imidazolecarboxamide. 1-(5'-Phosphoribosyl)-5-amino-4-(N-succinocarboxamide)-imidazole <=> Fumarate + 1-(5'-Phosphoribosyl)-5-amino-4-imidazolecarboxamide (R04559, EC 4.3.2.2). Catalysed by adenylosuccinate lyase: purB (ACFIOZ_06505).
Step 10: 1-(5'-Phosphoribosyl)-5-amino-4-imidazolecarboxamide <=> 1-(5'-Phosphoribosyl)-5-formamido-4-imidazolecarboxamide. 10-Formyltetrahydrofolate + 1-(5'-Phosphoribosyl)-5-amino-4-imidazolecarboxamide <=> Tetrahydrofolate + 1-(5'-Phosphoribosyl)-5-formamido-4-imidazolecarboxamide (R04560, EC 2.1.2.3). Catalysed by phosphoribosylaminoimidazolecarboxamide formyltransferase / IMP cyclohydrolase: purH (ACFIOZ_09825).
Step 11: 1-(5'-Phosphoribosyl)-5-formamido-4-imidazolecarboxamide <=> IMP. IMP + H2O <=> 1-(5'-Phosphoribosyl)-5-formamido-4-imidazolecarboxamide (R01127, EC 3.5.4.10). Catalysed by phosphoribosylaminoimidazolecarboxamide formyltransferase / IMP cyclohydrolase: purH.

Glycolysis (Embden-Meyerhof pathway), glucose => pyruvate (module M00001, complete in this genome)
Step 1: alpha-D-Glucose <=> alpha-D-Glucose 6-phosphate. ATP + alpha-D-Glucose <=> ADP + alpha-D-Glucose 6-phosphate (R01786, EC 2.7.1.2). Catalysed by glucokinase: glk (ACFIOZ_13005).
Step 2: alpha-D-Glucose 6-phosphate <=> D-Fructose 6-phosphate (R13199, EC 5.3.1.9). Catalysed by glucose-6-phosphate isomerase: pgi (ACFIOZ_07965), pgi (ACFIOZ_13200).
Step 3: D-Fructose 6-phosphate <=> D-Fructose 1,6-bisphosphate. ATP + D-Fructose 6-phosphate <=> ADP + D-Fructose 1,6-bisphosphate (R00756, EC 2.7.1.11). Catalysed by ATP-dependent phosphofructokinase / diphosphate-dependent phosphofructokinase: ACFIOZ_09870.
Step 4: D-Fructose 1,6-bisphosphate <=> Glycerone phosphate + D-Glyceraldehyde 3-phosphate (R01068, EC 4.1.2.13). Catalysed by fructose-bisphosphate aldolase, class II: fba (ACFIOZ_00270).
Step 5: Glycerone phosphate <=> D-Glyceraldehyde 3-phosphate. D-Glyceraldehyde 3-phosphate <=> Glycerone phosphate (R01015, EC 5.3.1.1). Catalysed by triosephosphate isomerase (TIM): tpiA (ACFIOZ_01765).
Step 6: D-Glyceraldehyde 3-phosphate <=> 3-Phospho-D-glyceroyl phosphate. Reaction R01061 or R01063.
Step 7: 3-Phospho-D-glyceroyl phosphate <=> 3-Phospho-D-glycerate. Reaction R01512.
Step 8: 3-Phospho-D-glycerate <=> 2-Phospho-D-glycerate. 2-Phospho-D-glycerate <=> 3-Phospho-D-glycerate (R01518, EC 5.4.2.12). Catalysed by 2,3-bisphosphoglycerate-independent phosphoglycerate mutase: gpmI (ACFIOZ_00160).
Step 9: 2-Phospho-D-glycerate <=> Phosphoenolpyruvate. 2-Phospho-D-glycerate <=> Phosphoenolpyruvate + H2O (R00658, EC 4.2.1.11). Catalysed by enolase 1/2/3: eno (ACFIOZ_03660).
Step 10: Phosphoenolpyruvate <=> Pyruvate. ATP + Pyruvate <=> ADP + Phosphoenolpyruvate (R00200, EC 2.7.1.40). Catalysed by pyruvate kinase: pyk (ACFIOZ_13170), pyk (ACFIOZ_16660).

Lysine biosynthesis, succinyl-DAP pathway, aspartate => lysine (module M00016, complete in this genome)
Step 1: L-Aspartate <=> 4-Phospho-L-aspartate. ATP + L-Aspartate <=> ADP + 4-Phospho-L-aspartate (R00480, EC 2.7.2.4). Catalysed by aspartate kinase: ACFIOZ_03695.
Step 2: 4-Phospho-L-aspartate <=> L-Aspartate 4-semialdehyde. L-Aspartate 4-semialdehyde + Orthophosphate + NADP+ <=> 4-Phospho-L-aspartate + NADPH + H+ (R02291, EC 1.2.1.11). Catalysed by aspartate-semialdehyde dehydrogenase: asd (ACFIOZ_12130).
Step 3: L-Aspartate 4-semialdehyde <=> (2S,4S)-4-Hydroxy-2,3,4,5-tetrahydrodipicolinate. Reaction R10147.
Step 4: (2S,4S)-4-Hydroxy-2,3,4,5-tetrahydrodipicolinate <=> 2,3,4,5-Tetrahydrodipicolinate. 2,3,4,5-Tetrahydrodipicolinate + NAD+ + H2O <=> (2S,4S)-4-Hydroxy-2,3,4,5-tetrahydrodipicolinate + NADH + H+ (R04198, EC 1.17.1.8). Catalysed by 4-hydroxy-tetrahydrodipicolinate reductase: dapB (ACFIOZ_01715). Alternatively: 2,3,4,5-Tetrahydrodipicolinate + NADP+ + H2O <=> (2S,4S)-4-Hydroxy-2,3,4,5-tetrahydrodipicolinate + NADPH + H+ (R04199, EC 1.17.1.8). Catalysed by 4-hydroxy-tetrahydrodipicolinate reductase: dapB.
Step 5: 2,3,4,5-Tetrahydrodipicolinate <=> N-Succinyl-2-L-amino-6-oxoheptanedioate. Succinyl-CoA + 2,3,4,5-Tetrahydrodipicolinate + H2O <=> CoA + N-Succinyl-2-L-amino-6-oxoheptanedioate (R04365, EC 2.3.1.117). Catalysed by 2,3,4,5-tetrahydropyridine-2,6-dicarboxylate N-succinyltransferase: dapD (ACFIOZ_02540).
Step 6: N-Succinyl-2-L-amino-6-oxoheptanedioate <=> N-Succinyl-LL-2,6-diaminoheptanedioate. Reaction R04475.
Step 7: N-Succinyl-LL-2,6-diaminoheptanedioate <=> LL-2,6-Diaminoheptanedioate. N-Succinyl-LL-2,6-diaminoheptanedioate + H2O <=> Succinate + LL-2,6-Diaminoheptanedioate (R02734, EC 3.5.1.18). Catalysed by succinyl-diaminopimelate desuccinylase: dapE (ACFIOZ_02535).
Step 8: LL-2,6-Diaminoheptanedioate <=> meso-2,6-Diaminoheptanedioate (R02735, EC 5.1.1.7). Catalysed by diaminopimelate epimerase: dapF (ACFIOZ_21140).
Step 9: meso-2,6-Diaminoheptanedioate <=> L-Lysine. meso-2,6-Diaminoheptanedioate <=> L-Lysine + CO2 (R00451, EC 4.1.1.20). Catalysed by diaminopimelate decarboxylase: lysA (ACFIOZ_21145).

Heme biosynthesis, plants and bacteria, glutamate => heme (module M00121, complete in this genome)
Step 1: L-Glutamate <=> L-Glutamyl-tRNA(Glu). tRNA(Glu) + L-Glutamate + ATP <=> L-Glutamyl-tRNA(Glu) + Diphosphate + AMP (R05578, EC 6.1.1.17). Catalysed by glutamyl-tRNA synthetase: gltX (ACFIOZ_06250).
Step 2: L-Glutamyl-tRNA(Glu) <=> (S)-4-Amino-5-oxopentanoate. L-Glutamyl-tRNA(Glu) + NADPH + H+ <=> (S)-4-Amino-5-oxopentanoate + tRNA(Glu) + NADP+ (R04109, EC 1.2.1.70). Catalysed by glutamyl-tRNA reductase: hemA (ACFIOZ_15015).
Step 3: (S)-4-Amino-5-oxopentanoate <=> 5-Aminolevulinate. Reaction R02272.
Step 4: 5-Aminolevulinate <=> Porphobilinogen. 2 5-Aminolevulinate <=> Porphobilinogen + 2 H2O (R00036, EC 4.2.1.24). Catalysed by porphobilinogen synthase: hemB (ACFIOZ_17270).
Step 5: Porphobilinogen <=> Hydroxymethylbilane. 4 Porphobilinogen + H2O <=> Hydroxymethylbilane + 4 Ammonia (R00084, EC 2.5.1.61). Catalysed by hydroxymethylbilane synthase: hemC (ACFIOZ_21165).
Step 6: Hydroxymethylbilane <=> Uroporphyrinogen III. Reaction R03165.
Step 7: Uroporphyrinogen III <=> Coproporphyrinogen III. Uroporphyrinogen III <=> Coproporphyrinogen III + 4 CO2 (R03197, EC 4.1.1.37). Catalysed by uroporphyrinogen decarboxylase: hemE (ACFIOZ_20710).
Step 8: Coproporphyrinogen III <=> Protoporphyrinogen IX. Coproporphyrinogen III + Oxygen <=> Protoporphyrinogen IX + 2 CO2 + 2 H2O (R03220, EC 1.3.3.3). Catalysed by coproporphyrinogen III oxidase: hemF (ACFIOZ_03130). Alternatively: Coproporphyrinogen III + 2 S-Adenosyl-L-methionine <=> Protoporphyrinogen IX + 2 CO2 + 2 L-Methionine + 2 5'-Deoxyadenosine (R06895, EC 1.3.98.3). Catalysed by oxygen-independent coproporphyrinogen III oxidase: hemN (ACFIOZ_10250), hemN (ACFIOZ_16980).
Step 9: Protoporphyrinogen IX <=> Protoporphyrin. Reaction R03222 or R09489 or R12605.
Step 10: Protoporphyrin <=> Heme. Protoporphyrin + Fe2+ <=> Heme + 2 H+ (R00310, EC 4.98.1.1). Catalysed by protoporphyrin/coproporphyrin ferrochelatase: hemH (ACFIOZ_14320).

Benzoate degradation, benzoate => catechol / methylbenzoate => methylcatechol (module M00551, complete in this genome)
Step 1: Benzoate <=> (1R,6S)-1,6-Dihydroxycyclohexa-2,4-diene-1-carboxylate. Benzoate + NADH + H+ + Oxygen <=> (1R,6S)-1,6-Dihydroxycyclohexa-2,4-diene-1-carboxylate + NAD+ (R05621, EC 1.14.12.10). Catalysed by benzoate/toluate 1,2-dioxygenase subunit beta: benB (ACFIOZ_21250); benzoate/toluate 1,2-dioxygenase reductase component: benC (ACFIOZ_21245).
Step 2: (1R,6S)-1,6-Dihydroxycyclohexa-2,4-diene-1-carboxylate <=> Catechol. (1R,6S)-1,6-Dihydroxycyclohexa-2,4-diene-1-carboxylate + NAD+ <=> Catechol + NADH + CO2 + H+ (R00813, EC 1.3.1.25). Catalysed by dihydroxycyclohexadiene carboxylate dehydrogenase: benD (ACFIOZ_21240).
Step 3: New starting compound: Toluate <=> cis-1,2-Dihydroxy-4-methylcyclohexa-3,5-diene-1-carboxylate. Toluate + Oxygen + NADH + H+ <=> cis-1,2-Dihydroxy-4-methylcyclohexa-3,5-diene-1-carboxylate + NAD+ (R05290, EC 1.14.12.-). Catalysed by benzoate/toluate 1,2-dioxygenase subunit beta: benB; benzoate/toluate 1,2-dioxygenase reductase component: benC.
Step 4: cis-1,2-Dihydroxy-4-methylcyclohexa-3,5-diene-1-carboxylate <=> 4-Methylcatechol. cis-1,2-Dihydroxy-4-methylcyclohexa-3,5-diene-1-carboxylate + NAD+ <=> 4-Methylcatechol + CO2 + NADH + H+ (R05292, EC 1.3.1.67). Catalysed by dihydroxycyclohexadiene carboxylate dehydrogenase: benD.
Step 5: New starting compound: o-Toluate <=> 1,2-Dihydroxy-6-methylcyclohexa-3,5-dienecarboxylate. o-Toluate + Oxygen + NADH + H+ <=> 1,2-Dihydroxy-6-methylcyclohexa-3,5-dienecarboxylate + NAD+ (R05428, EC 1.14.12.-). Catalysed by benzoate/toluate 1,2-dioxygenase subunit beta: benB; benzoate/toluate 1,2-dioxygenase reductase component: benC.
